bg11-EX_photon_e:5.41-1_b_sunrise_30Context_Model (extrevaro/e-merlin): Glycolysis / Gluconeogenesis
Organism: an organism or community that the file does not name
22 reactions and 31 genes.
The model file names no subsystems; reactions are grouped by the subsystem or pathway that their identifiers have in BiGG, VMH, KEGG or MetaCyc, so a group may be only a fragment of its pathway.

- D-Glycerate 2-phosphate <-> H2O + Phosphoenolpyruvate in the cytosol. Enolase (EC 4.2.1.11), encoded by SGL_RS17675.
- ADP C10H12N5O10P2 + H+ + Phosphoenolpyruvate -> ATP C10H12N5O13P3 + Pyruvate in the cytosol. Pyruvate kinase (EC 2.7.1.40), encoded by SGL_RS07035 or SGL_RS15640.
- CoA + Pyruvate + 2 Oxidized ferredoxin -> H+ + CO2 + Acetyl-CoA + 2 Reduced ferredoxin in the cytosol. Pyruvate-ferredoxin oxidoreductase (EC 1.2.7.1, 1.2.7.11), encoded by SGL_RS16420.
- H2O + ATP C10H12N5O13P3 + Pyruvate -> 2 H+ + Phosphate + AMP C10H12N5O7P + Phosphoenolpyruvate in the cytosol. Phosphoenolpyruvate synthase (EC 2.7.9.2), encoded by SGL_RS15890.
- NAD+ + CoA + Pyruvate -> NADH + CO2 + Acetyl-CoA in the cytosol. Pyruvate dehydrogenase (EC 1.2.1, 1.2.1.51, 1.2.4.1), encoded by SGL_RS02780 or SGL_RS12465 or (SGL_RS06345 and SGL_RS12345).
- Phosphate + Branching glycogen -> D-Glucose 1-phosphate in the cytosol. Glycogen phosphorylase (EC 2.4.1.1), encoded by SGL_RS06895 or SGL_RS07100.
- ATP C10H12N5O13P3 + H+ + D-Glucose 1-phosphate -> Diphosphate + ADPglucose C16H23N5O15P2 in the cytosol. Glucose-1-phosphate adenylyltransferase (EC 2.7.7.27), encoded by SGL_RS18090.
- ADPglucose C16H23N5O15P2 -> ADP C10H12N5O10P2 + H+ + Glycogen C6H10O5 in the cytosol. Glycogen synthase (ADPGlc) (EC 2.4.1.21), encoded by SGL_RS02105 or SGL_RS12525.
- Phosphate + Glycogen C6H10O5 -> D-Glucose 1-phosphate in the cytosol. Glycogen phosphorylase, encoded by SGL_RS06895 or SGL_RS07100.
- D-Glycerate 2-phosphate <-> 3-Phospho-D-glycerate in the cytosol. Phosphoglycerate mutase (EC 5.4.2.1, 5.4.2.11, 5.4.2.12), encoded by SGL_RS02245 or SGL_RS06605 or SGL_RS12450 or SGL_RS14390.
- ATP C10H12N5O13P3 + 3-Phospho-D-glycerate <-> ADP C10H12N5O10P2 + 3-Phospho-D-glyceroyl phosphate in the cytosol. Phosphoglycerate kinase (EC 2.7.2.3), encoded by SGL_RS11980.
- H+ + NADPH + 3-Phospho-D-glyceroyl phosphate -> NADP+ + Phosphate + Glyceraldehyde 3-phosphate in the cytosol. Glyceraldehyde-3-phosphate dehydrogenase (NAD(P)+) (phosphorylating) (EC 1.2.1.13, 1.2.1.59), encoded by SGL_RS17045.
- D-Fructose 1,6-bisphosphate <-> Glyceraldehyde 3-phosphate + Dihydroxyacetone phosphate in the cytosol. Fructose-bisphosphate aldolase (EC 4.1.2.13), encoded by SGL_RS11345 or SGL_RS13385.
- Dihydroxyacetone phosphate <-> Glyceraldehyde 3-phosphate in the cytosol. Triose-phosphate isomerase (EC 5.3.1.1), encoded by SGL_RS13180.
- NAD+ + Phosphate + Glyceraldehyde 3-phosphate -> H+ + NADH + 3-Phospho-D-glyceroyl phosphate in the cytosol. Glyceraldehyde-3-phosphate dehydrogenase (EC 1.2.1.12, 1.2.1.59), encoded by SGL_RS07215.
- 3-Phospho-D-glyceroyl phosphate <-> H+ + 2 3 Disphospho D glycerate C3H3O10P2 in the cytosol. Diphosphoglyceromutase (EC 5.4.2.4), encoded by SGL_RS12450.
- ATP C10H12N5O13P3 + D-Glucose -> ADP C10H12N5O10P2 + D-Glucose 6-phosphate + H+ in the cytosol. Hexokinase (D-glucose:ATP) (EC 2.7.1.1, 2.7.1.2), encoded by SGL_RS12595 or SGL_RS15590.
- D-Glucose 6-phosphate <-> D-Fructose 6-phosphate in the cytosol. Glucose-6-phosphate isomerase (EC 5.3.1.9), encoded by SGL_RS10125.
- ATP C10H12N5O13P3 + D-Fructose 6-phosphate -> ADP C10H12N5O10P2 + H+ + D-Fructose 1,6-bisphosphate in the cytosol. Phosphofructokinase (EC 2.7.1.11), encoded by SGL_RS03255 or SGL_RS16400.
- H2O + D-Fructose 1,6-bisphosphate -> Phosphate + D-Fructose 6-phosphate in the cytosol. Fructose-bisphosphatase (EC 3.1.3.11), encoded by SGL_RS09170 or SGL_RS11420.
- Beta D glucose 6 phosphate C6H11O9P <-> D-Fructose 6-phosphate in the cytosol. Glucose 6 phosphate isomerase (EC 5.3.1.9), encoded by SGL_RS10125.
- ATP C10H12N5O13P3 + D-Glucose -> ADP C10H12N5O10P2 + H+ + Beta D glucose 6 phosphate C6H11O9P in the cytosol. Glucokinase, encoded by SGL_RS15590.

Genes: SGL_RS17675, SGL_RS11345, SGL_RS13385, SGL_RS09170, SGL_RS11420, SGL_RS07215, SGL_RS17045, SGL_RS06895, SGL_RS07100, SGL_RS18090, SGL_RS02105, SGL_RS12525, SGL_RS12450, SGL_RS16420, SGL_RS03255, SGL_RS16400, SGL_RS02245, SGL_RS06605, SGL_RS14390, SGL_RS07035, SGL_RS15640, SGL_RS10125, SGL_RS11980, SGL_RS13180, SGL_RS15890, SGL_RS12595, SGL_RS15590, SGL_RS02780, SGL_RS12465, SGL_RS06345, SGL_RS12345